One subsystem of Imatm1 (ssbio/Alveolar-Macrophage), a genome-scale metabolic model of Homo sapiens: 9 reactions and 15 genes.

1. MAR03920, EC 3.1.1.2
   H2O + homocysteine-thiolactone <=> H+ + homocysteine  (cytosol)
   Genes: PON1 or PON3 or PON2
   Evidence: PMID 12234471, 11226414

2. Formation of Homocystine
   2 GSH + L-Homocystine <=> GSSG + 2 homocysteine  (cytosol)
   Evidence: PMID 6808450, 24302617

3. MAR08682
   cystine + 2 GSH <=> 2 cysteine + GSSG  (cytosol)

4. L-Cysteine:2-oxoglutarate aminotransferase, EC 2.6.1.1, 2.6.1.3
   AKG + cysteine <=> glutamate + mercaptopyruvate  (cytosol)
   Genes: GOT1 or GOT2
   Evidence: PMID 7426616, 7719646

5. L-cysteate:2-oxoglutarate aminotransferase, EC 2.6.1.1, 2.6.1.3
   3-sulfopyruvate + glutamate <=> AKG + L-cysteate  (cytosol)
   Genes: GOT1 or GOT2

6. 3-Mercaptolactate:NAD+ oxidoreductase, EC 1.1.1.27
   3-mercaptolactate + NAD+ <=> H+ + mercaptopyruvate + NADH  (cytosol)
   Genes: LDHB or LDHC or LDHAL6A or LDHAL6B

7. MAR03995, EC 1.8.1.9
   cystine + H+ + NADPH <=> 2 cysteine + NADP+  (cytosol)
   Genes: ATG9B or TXNRD2 or TXNRD3 or TXNRD1
   Evidence: PMID 18042542

8. MAR08685
   3-mercaptolactate + cysteine + NAD+ => 3-mercaptolactate-cysteine-disulfide + H+ + NADH  (cytosol)

9. (R)-2-hydroxyacid:NAD+ oxidoreductase, EC 1.1.1.37
   (S)-3-sulfolactate + NAD+ <=> 3-sulfopyruvate + H+ + NADH  (cytosol)
   Genes: MDH1 or MDH1B

Genes: GOT1, GOT2, PON1, PON3, PON2, ATG9B, TXNRD2, TXNRD3, TXNRD1, LDHB, LDHC, LDHAL6A, LDHAL6B, MDH1, MDH1B

Subsystem: Cysteine and methionine metabolism